Path2Models BMID000000142637: beta-Alanine metabolism
Organism: Streptomyces sp. PAMC26508
9 reactions and 13 genes.
The model assigns no subsystems; reactions are grouped by the KEGG pathway of their KEGG reaction, so a group may be only a fragment of its pathway. Arrows are two-way because the pipeline did not curate directions.

- H2O + 5,6-dihydrouracil ⇌ H(+) + N-carbamoyl-beta-alaninate in the intracellular. 5,6-Dihydrouracil amidohydrolase (EC 3.5.2.2), encoded by F750_5889.
- H(+) + 5'-S-methyl-5'-thioadenosine + spermine(4+) ⇌ spermidine(3+) + S-adenosylmethioninaminium in the intracellular. S-adenosylmethioninamine:spermidine 3-aminopropyltransferase (EC 2.5.1.16, 2.5.1.22), encoded by F750_3394.
- H2O + acryloyl-CoA(4-) ⇌ 3-hydroxypropanoyl-CoA(4-) in the intracellular. 3-Hydroxypropionyl-CoA hydro-lyase (EC 4.2.1.116, 4.2.1.17), encoded by F750_4119 or F750_6189 or F750_6789.
- H(+) + diphosphate(3-) + AMP + (R)-pantothenate ⇌ beta-alanine zwitterion + ATP + (R)-pantoate in the intracellular. (R)-Pantoate:beta-alanine ligase (AMP-forming) (EC 6.3.2.1), encoded by F750_3246.
- 3-oxopropanoate + L-glutamate ⇌ beta-alanine zwitterion + 2-oxoglutarate in the intracellular. beta-alanine:2-oxoglutarate aminotransferase (EC 2.6.1.19, 2.6.1.55), encoded by F750_3365 or F750_5888.
- H(+) + L-aspartate(1-) ⇌ CO(2) + beta-alanine zwitterion in the intracellular. L-aspartate 1-carboxy-lyase (beta-alanine-forming) (EC 4.1.1.11, 4.1.1.15), encoded by F750_3277 or F750_0233 or F750_6507 or F750_6943.
- 3-oxopropanoate + L-alanine zwitterion ⇌ beta-alanine zwitterion + pyruvate in the intracellular. L-Alanine:3-oxopropanoate aminotransferase (EC 2.6.1.18), encoded by F750_3365 or F750_5888.
- CoA + 3-oxopropanoate + NAD(+) ⇌ NADH(2-) + CO(2) + acetyl-CoA(4-) in the intracellular. 3-Oxopropanoate:NAD+ oxidoreductase (decarboxylating, CoA-acetylating) (EC 1.2.1.-, 1.2.1.18, 1.2.1.27), encoded by F750_2529.
- CO(2) + acetyl-CoA(4-) + NADPH ⇌ CoA + 3-oxopropanoate + NADP(+) in the intracellular. 3-Oxopropanoate:NADP+ oxidoreductase (decarboxylating, CoA-acetylating) (EC 1.2.1.-, 1.2.1.18), encoded by F750_2529.

Genes: F750_5889, F750_3394, F750_4119, F750_6189, F750_6789, F750_2529, F750_3365, F750_5888, F750_3246, F750_3277, F750_0233, F750_6507, F750_6943